O-glycan metabolism in Homo sapiens
Subsystem of blankName (saracardoso/Metabolic_Models), a genome-scale metabolic model of Homo sapiens. It holds 19 reactions and 33 genes.

1. MAR07197
   [protein] + serine -> [protein]-L-serine + H2O  (cytosol) Closed in the default model.

2. MAR07436, EC 2.4.1.41
   [protein]-L-serine + UDP-N-acetyl-D-galactosamine -> H+ + Tn-antigen + UDP  (Golgi apparatus)
   Genes: GALNT16 or GALNTL5 or GALNT7 or GALNT18 or GALNT3 or GALNT12 or GALNT8 or GALNT15 or GALNT5 or GALNT6 or GALNT1 or GALNT2 or GALNT13 or GALNT14 or GALNT10 or GALNTL6 or GALNT11 or GALNT9 or GALNT17 or GALNT4 or POC1B-GALNT4
   KEGG R05907; MetaNetX MNXR100001, MNXR109937

3. MAR07174, EC 2.4.1.147
   Tn-antigen + UDP-N-acetylglucosamine -> core 3 + H+ + UDP  (Golgi apparatus)
   Genes: B3GNT6
   KEGG R05909; MetaNetX MNXR96855 Closed in the default model.

4. MAR07175, EC 2.4.1.148
   core 3 + UDP-N-acetylglucosamine -> core 4 + H+ + UDP  (Golgi apparatus)
   Genes: GCNT3 or B3GNT6
   KEGG R05915; MetaNetX MNXR96856 Closed in the default model.

5. MAR07180, EC 2.4.1.102
   Tn-antigen + UDP-N-acetylglucosamine -> G00031 + H+ + UDP  (Golgi apparatus)
   Genes: GCNT3 or GCNT4 or GCNT1
   KEGG R05910; MetaNetX MNXR109938

6. MAR07181, EC 2.4.1.-
   G00031 + UDP-galactose -> G00032 + H+ + UDP  (Golgi apparatus)
   Genes: B4GALT5
   KEGG R07628; MetaNetX MNXR111230

7. MAR07183, EC 2.4.99.3
   CMP-N-acetylneuraminate + Tn-antigen -> CMP + H+ + sialyl-Tn antigen  (Golgi apparatus)
   Genes: ST6GALNAC1
   KEGG R05911; MetaNetX MNXR102026

8. MAR07438, EC 2.4.1.122
   Tn-antigen + UDP-galactose -> H+ + T-antigen + UDP  (Golgi apparatus)
   Genes: C1GALT1 or C1GALT1C1
   KEGG R05908; MetaNetX MNXR101800

9. MAR07171, EC 2.4.99.4
   CMP-N-acetylneuraminate + T-antigen -> CMP + H+ + sialyl-T antigen  (Golgi apparatus)
   Genes: ST3GAL1 or ST3GAL4 or ST3GAL2
   KEGG R05913; MetaNetX MNXR104147, MNXR108986 Closed in the default model.

10. MAR07172, EC 2.4.99.3
   CMP-N-acetylneuraminate + sialyl-T antigen -> CMP + disialyl-T antigen + H+  (Golgi apparatus)
   Genes: ST6GALNAC1
   KEGG R05914; MetaNetX MNXR102025, MNXR109939 Closed in the default model.

11. MAR07440, EC 2.4.1.102
   T-antigen + UDP-N-acetylglucosamine -> core 2 + H+ + UDP  (Golgi apparatus)
   Genes: GCNT3 or GCNT4 or GCNT1
   MetaNetX MNXR96854 Closed in the default model.

12. MAR08255, EC 2.4.1.-
   core 2 + UDP-N-acetylglucosamine -> glcnac-alpha-1,4-core 2 + H+ + UDP  (Golgi apparatus)
   Genes: A4GNT
   MetaNetX MNXR95131 Closed in the default model.

13. MAR08254, EC 2.4.1.-
   T-antigen + UDP-N-acetylglucosamine -> glcnac-alpha-1,4-core 1 + H+ + UDP  (Golgi apparatus)
   Genes: A4GNT
   MetaNetX MNXR95130

14. MAR08256
   Tn-antigen + UDP-N-acetyl-D-galactosamine -> core 5 + H+ + UDP  (Golgi apparatus)
   MetaNetX MNXR96858 Closed in the default model.

15. MAR08257
   Tn-antigen + UDP-N-acetylglucosamine -> core 6 + H+ + UDP  (Golgi apparatus)
   Genes: GCNT1
   MetaNetX MNXR96859

16. MAR08258
   core 6 + UDP-galactose -> F1alpha + H+ + UDP  (Golgi apparatus)
   MetaNetX MNXR101801

17. MAR08260
   Tn-antigen + UDP-N-acetyl-D-galactosamine -> core 7 + H+ + UDP  (Golgi apparatus)
   MetaNetX MNXR96860 Closed in the default model.

18. MAR08261
   Tn-antigen + UDP-galactose -> core 8 + H+ + UDP  (Golgi apparatus)
   MetaNetX MNXR96863 Closed in the default model.

19. Galnac Transferase, Golgi Apparatus, EC 2.4.1.41
   UDP-N-acetyl-D-galactosamine + Protein-Linked Serine Or Threonine Residue (O-Glycosylation Site) -> H+ + Tn-antigen + UDP  (Golgi apparatus)
   Genes: GALNT7 or GALNT3 or GALNT12 or GALNT8 or GALNT15 or GALNT5 or GALNT6 or GALNT1 or GALNT2 or GALNT13 or GALNT14 or GALNT10 or GALNT11 or GALNT9 or GALNT4
   Evidence: PMID 10767557, 12417297, 12507512, 12634319, 15147861, 9765313
   MetaNetX MNXR100001